# Cardiolipin Biosynthesis CL(a-13:0/i-15:0/i-24:0/i-20:0)[rac] (SMP0563724)

Organism: Bos taurus
Category: Metabolite Pathway / Metabolic
Propagated by homology from SMP0399932

## Description
Cardiolipin (CL) is an important component of the inner mitochondrial membrane where it constitutes about 20% of the total lipid composition. It is essential for the optimal function of numerous enzymes that are involved in mitochondrial energy metabolism (Wikipedia). Cardiolipin biosynthesis occurs mainly in the mitochondria, but there also exists an alternative synthesis route for CDP-diacylglycerol that takes place in the endoplasmic reticulum. This second route may supplement this pathway. All membrane-localized enzymes are coloured dark green in the image. First, dihydroxyacetone phosphate (or glycerone phosphate) from glycolysis is used by the cytosolic enzyme glycerol-3-phosphate dehydrogenase [NAD(+)] to synthesize sn-glycerol 3-phosphate. Second, the mitochondrial outer membrane enzyme glycerol-3-phosphate acyltransferase esterifies an acyl-group to the sn-1 position of sn-glycerol 3-phosphate to form 1-acyl-sn-glycerol 3-phosphate (lysophosphatidic acid or LPA). Third, the enzyme 1-acyl-sn-glycerol-3-phosphate acyltransferase converts LPA into phosphatidic acid (PA or 1,2-diacyl-sn-glycerol 3-phosphate) by esterifying an acyl-group to the sn-2 position of the glycerol backbone. PA is then transferred to the inner mitochondrial membrane to continue cardiolipin synthesis. Fourth, magnesium-dependent phosphatidate cytidylyltransferase catalyzes the conversion of PA into CDP-diacylglycerol. Fifth, CDP-diacylglycerol--glycerol-3-phosphate 3-phosphatidyltransferase synthesizes phosphatidylglycerophosphate (PGP). Sixth, phosphatidylglycerophosphatase and protein-tyrosine phosphatase dephosphorylates PGP to form phosphatidylglycerol (PG). Last, cardiolipin synthase catalyzes the synthesis of cardiolipin by transferring a phosphatidyl group from a second CDP-diacylglycerol to PG. It requires a divalent metal cation cofactor.

## Proteins
Glycerol-3-phosphate dehydrogenase [NAD(+)], cytoplasmic (GPD1, Q5EA88); Glycerol-3-phosphate dehydrogenase [NAD(+)], cytoplasmic (GPD1, Q2HJE6); Phosphatidate cytidylyltransferase 2 (CDS2, A0JNC1); CDP-diacylglycerol--glycerol-3-phosphate 3-phosphatidyltransferase, mitochondrial (PGS1, Q2KJ28); Glycerol-3-phosphate acyltransferase; 1-Acyl-sn-glycerol-3-phosphate acyltransferase epsilon; Phosphatidylglycerophosphatase and protein-tyrosine phosphatase 1; Cardiolipin synthase

## Genes in the diagram
GPAM, AGPAT4, PTPMT1, CRLS1

## Metabolites
Anteisotridecanoyl-CoA; CDP-DG(a-13:0/i-15:0); CDP-DG(i-24:0/i-20:0); Coenzyme A; Cytidine monophosphate; Cytidine triphosphate; Dihydroxyacetone phosphate; Glycerol 3-phosphate; Hydrogen Ion; Isopentadecanoyl-CoA; LysoPA(a-13:0/0:0); NAD; NADH; PA(a-13:0/i-15:0); PG(16:0/16:0); PGP(a-13:0/i-15:0); Phosphate; Pyrophosphate; Water

## Reactions among these elements
1. Dihydroxyacetone phosphate + NADH => Glycerol 3-phosphate + NAD; catalysed by Glycerol-3-phosphate dehydrogenase [NAD(+)], cytoplasmic (GPD1)
2. Anteisotridecanoyl-CoA + Glycerol 3-phosphate => Coenzyme A + LysoPA(a-13:0/0:0); catalysed by Glycerol-3-phosphate acyltransferase
3. LysoPA(a-13:0/0:0) + Isopentadecanoyl-CoA => PA(a-13:0/i-15:0) + Coenzyme A; catalysed by 1-Acyl-sn-glycerol-3-phosphate acyltransferase epsilon
4. Cytidine triphosphate + PA(a-13:0/i-15:0) => Pyrophosphate + CDP-DG(a-13:0/i-15:0); catalysed by Phosphatidate cytidylyltransferase 2
5. CDP-DG(a-13:0/i-15:0) + Glycerol 3-phosphate => PGP(a-13:0/i-15:0) + Cytidine monophosphate; catalysed by CDP-diacylglycerol--glycerol-3-phosphate 3-phosphatidyltransferase, mitochondrial

## References
PMID 16305752, PMID 16276094, PMID 19393038